One carbon pool by folate in Hoylesella enoeca
Subsystem of 76123.5 (emmamglass/PATHGENN), a genome-scale metabolic model of Hoylesella enoeca. It holds 15 reactions and 9 genes.
The model file names no subsystems; reactions are grouped by the subsystem or pathway that their identifiers have in BiGG, VMH, KEGG or MetaCyc, so a group may be only a fragment of its pathway.
Gene identifiers with a prefix, such as peo:AS203_00570, appear to be sequence matches in KEGG and can belong to other species.

- 5-Formyltetrahydrofolate + L-Glutamate => N-Formyl-L-glutamate + H+ + Tetrahydrofolate in the cytosol. 5-Formyltetrahydrofolate:L-glutamate N-formiminotransferase (EC 2.1.2.5), encoded by peo:AS203_00570.
- 2 H+ + Tetrahydrofolate + N-Formyl-GAR <=> 5-10-Methenyltetrahydrofolate + GAR + H2O in the cytosol. N2-Formyl-N1-(5-phospho-D-ribosyl)glycinamide formyltransferase (EC 2.1.2.2), encoded by peo:AS203_03225.
- H+ + 10-Formyltetrahydrofolate <=> H2O + 5-10-Methenyltetrahydrofolate in the cytosol. Methenyltetrahydrofolate Cyclohydrolase (EC 3.5.4.9), encoded by peo:AS203_09505.
- NADPH + 5-10-Methenyltetrahydrofolate <=> NADP + 5-10-Methylenetetrahydrofolate in the cytosol. Methylenetetrahydrofolate Dehydrogenase (Nadp+) (EC 1.5.1.5), encoded by peo:AS203_09505.
- 5-Formiminotetrahydrofolate + 2 H+ <=> NH3 + 5-10-Methenyltetrahydrofolate in the cytosol. 5-Formiminotetrahydrofolate ammonia-lyase (cyclizing) (EC 4.3.1.4), encoded by peo:AS203_00570.
- Folate + 2 NADPH + 2 H+ <=> 2 NADP + Tetrahydrofolate in the cytosol. 5,6,7,8-Tetrahydrofolate:Nadp+ Oxidoreductase (EC 1.5.1.3), encoded by peo:AS203_04925.
- NADP + Tetrahydrofolate <=> NADPH + H+ + Dihydrofolate in the cytosol. 5,6,7,8-tetrahydrofolate:NADP+ oxidoreductase (EC 1.5.1.3), encoded by peo:AS203_04925.
- NAD + Dihydrofolate <=> NADH + H+ + Folate in the cytosol. Dihydrofolate:NAD+ oxidoreductase (EC 1.5.1.3), encoded by peo:AS203_04925.
- 2 NAD + Tetrahydrofolate <=> 2 NADH + 2 H+ + Folate in the cytosol. 5,6,7,8-Tetrahydrofolate:NAD+ oxidoreductase (EC 1.5.1.3), encoded by peo:AS203_04925.
- NADP + Dihydrofolate <=> NADPH + H+ + Folate in the cytosol. Dihydrofolate:NADP+ oxidoreductase (EC 1.5.1.3), encoded by peo:AS203_04925.
- NADH + H+ + Dihydrofolate <=> NAD + Tetrahydrofolate in the cytosol. 5,6,7,8-Tetrahydrofolate:NAD+ oxidoreductase (EC 1.5.1.3), encoded by peo:AS203_04925.
- ATP + Formate + Tetrahydrofolate <=> ADP + Phosphate + 10-Formyltetrahydrofolate in the cytosol. Formate--Tetrahydrofolate Ligase (EC 6.3.4.3), encoded by peo:AS203_11780.
- L-Methionyl-tRNA + 10-Formyltetrahydrofolate <=> N-Formylmethionyl-tRNA + H+ + Tetrahydrofolate in the cytosol. 10-Formyltetrahydrofolate:L-methionyl-tRNA N-formyltransferase (EC 2.1.2.9), encoded by thef:E1B22_08265 or peo:AS203_06380.
- ATP + 5-Formyltetrahydrofolate => ADP + Phosphate + 5-10-Methenyltetrahydrofolate in the cytosol. 5-Formyltetrahydrofolate Cyclo-Ligase (EC 6.3.3.2), encoded by peo:AS203_05750.
- H+ + 5-Formyltetrahydrofolate => H2O + 5-10-Methenyltetrahydrofolate in the cytosol. RXN-6321 (EC 2.1.2.10), encoded by peo:AS203_07175.

Genes: peo:AS203_03225, peo:AS203_04925, peo:AS203_09505, peo:AS203_00570, peo:AS203_11780, peo:AS203_05750, thef:E1B22_08265, peo:AS203_06380, peo:AS203_07175